A KEGG organism pathway
Organism: Mycobacterium intracellulare ATCC 13950 (Prokaryotes > Bacteria > Actinomycetota > Mycobacterium)
Derived from the reference map by orthology, which does not show that the pathway is active here.

Reactions
dTDP-glucose => dTDP-4-oxo-6-deoxy-D-glucose. dTDP-glucose <=> dTDP-4-oxo-6-deoxy-D-glucose + H2O (R06513, EC 4.2.1.46). Catalysed by dTDP-glucose 4,6-dehydratase: OCU_42740, OCU_46200.

Other genes on the map
OCU_25590: hypothetical protein [K16444; EC 2.4.1.310]

This pathway is Biosynthesis of vancomycin group antibiotics - Mycobacterium intracellulare ATCC 13950.
KEGG pathway mia01055
Class: Metabolism > Metabolism of terpenoids and polyketides
